Lysine biosynthesis in Bifidobacterium dentium ATCC 27678
Subsystem of 473819.7 (emmamglass/ProbioticsAndWomensHealth), a genome-scale metabolic model of Bifidobacterium dentium ATCC 27678. It holds 12 reactions and 18 genes.
The model file names no subsystems; reactions are grouped by the subsystem or pathway that their identifiers have in BiGG, VMH, KEGG or MetaCyc, so a group may be only a fragment of its pathway.
Gene identifiers with a prefix, such as bde:BDP_1762, appear to be sequence matches in KEGG and can belong to other species.

1. (S)-2,3,4,5-tetrahydropyridine-2,6-dicarboxylate:NAD(P)+ oxidoreductase (rxn27816_c), EC 1.3.1.26
   NAD + tetrahydrodipicolinate <-> NADH + Dihydrodipicolinate + H+  (cytosol)
   Genes: bde:BDP_1762

2. (S)-2,3,4,5-tetrahydropyridine-2,6-dicarboxylate:NAD(P)+ oxidoreductase (rxn27815_c), EC 1.3.1.26
   NADP + tetrahydrodipicolinate <-> NADPH + H+ + Dihydrodipicolinate  (cytosol)
   Genes: bde:BDP_1762

3. N-Succinyl-L-2,6-Diaminoheptanedioate:2-Oxoglutarate Amino-Transferase (rxn03087_c), EC 2.6.1.17
   N-Succinyl-L-2,6-diaminopimelate + 2-Oxoglutarate <-> N-Succinyl-L-2-amino-6-oxopimelate + L-Glutamate  (cytosol)
   Genes: bde:BDP_1065 or bde:BDP_1293 or rha:RHA1_ro10420

4. Acetyl-L,L-diaminopimelate aminotransferase (rxn03086_c), EC 2.6.1.-
   N-acetyl-LL-2,6-diaminopimelate + 2-Oxoglutarate <-> L-2-Acetamido-6-oxopimelate + L-Glutamate  (cytosol)
   Genes: sale:EPH95_01990

5. 2-Aminoadipic Aminotransferase (rxn17384_c), EC 2.6.1.39
   L-2-Aminoadipate + 2-Oxoglutarate <-> 2-Oxoadipate + L-Glutamate  (cytosol)
   Genes: clb:Clo1100_2190 or sti:Sthe_2225

6. Acetyl-CoA:L-2,3,4,5-tetrahydrodipicolinate N2-acetyltransferase (rxn03030_c), EC 2.3.1.89
   H2O + Acetyl-CoA + tetrahydrodipicolinate <-> L-2-Acetamido-6-oxopimelate + CoA  (cytosol)
   Genes: fsy:FsymDg_1057

7. Succinyl-Coa:2,3,4,5-Tetrahydropyridine-2,6-Dicarboxylate N-Succinyltransferase (rxn03031_c), EC 2.3.1.117
   H2O + Succinyl-CoA + tetrahydrodipicolinate <-> N-Succinyl-L-2-amino-6-oxopimelate + CoA  (cytosol)
   Genes: bde:BDP_0637

8. N-Succinyl-LL-2,6-diaminoheptanedioate amidohydrolase (rxn01973_c), EC 3.5.1.18
   N-Succinyl-L-2,6-diaminopimelate + H2O <-> LL-2,6-Diaminopimelate + Succinate  (cytosol)
   Genes: ths:TES1_0999 or bdn:BBDE_0327

9. DAPE (rxn27789_c), EC 5.1.1.7
   LL-2,6-Diaminopimelate <-> meso-2,6-Diaminopimelate  (cytosol)
   Genes: bdn:BBDE_1547

10. Udp-N-Acetylmuramoyl-L-Alanyl-D-Glutamate:(L)-Meso-2,6-Diaminoheptanedioate Gamma-Ligase (Adp-Forming) (rxn02011_c), EC 6.3.2.13
   meso-2,6-Diaminopimelate + UDP-N-acetylmuramoyl-L-alanyl-D-glutamate + ATP -> UDP-N-acetylmuramoyl-L-alanyl-D-gamma-glutamyl-meso-2-6-diaminopimelate + ADP + Phosphate + H+  (cytosol)
   Genes: blo:BL1356 or mwo:MWSIV6_1108 or por:APT59_17240

11. UDP-N-acetylmuramoyl-L-alanyl-D-glutamyl-meso-2,6-diaminopimeloyl-D-alanyl-D-alanine synthetase (rxn13914_c), EC 6.3.2.10, 6.3.2.15
   Ala-Ala + UDP-N-acetylmuramoyl-L-alanyl-D-gamma-glutamyl-meso-2-6-diaminopimelate + ATP <-> UDP-N-acetylmuramoyl-L-alanyl-D-glutamyl-6-carboxy-L-lysyl-D-alanyl- D-alanine + ADP + Phosphate + H+  (cytosol)
   Genes: bde:BDP_1546 or thu:AC731_011185

12. DAP-decarboxylase (rxn27788_c), EC 4.1.1.20
   H+ + meso-2,6-Diaminopimelate -> CO2 + L-Lysine  (cytosol)
   Genes: bde:BDP_1931

Genes: bde:BDP_1762, bde:BDP_1546, thu:AC731_011185, blo:BL1356, mwo:MWSIV6_1108, por:APT59_17240, bde:BDP_1065, bde:BDP_1293, rha:RHA1_ro10420, sale:EPH95_01990, ths:TES1_0999, bdn:BBDE_0327, bde:BDP_0637, fsy:FsymDg_1057, clb:Clo1100_2190, sti:Sthe_2225, bde:BDP_1931, bdn:BBDE_1547